Lactobacillus fermentum L930BB (Tjmoutinho/Lactobacillus): genome-scale metabolic model of Limosilactobacillus fermentum L930BB
File 1407052.3.xml in the GitHub repository Tjmoutinho/Lactobacillus.

The model has 1063 reactions, 1163 metabolites and 543 genes. Metabolites by compartment: cytosol 1083, extracellular 80.
The model file names no subsystems; reactions are grouped by the subsystem or pathway that their identifiers have in BiGG, VMH, KEGG or MetaCyc, so a group may be only a fragment of its pathway.

Subsystems (reactions, genes):
- Reactions with no subsystem: 281, 209
- Transport: 85, 61
- Exchange and demand reactions: 81, 0
- Purine metabolism: 46, 49
- Pyrimidine metabolism: 42, 46
- Arginine and proline metabolism: 26, 23
- Glycine, serine and threonine metabolism: 21, 28
- Glycolysis / Gluconeogenesis: 18, 31
- Fatty acid biosynthesis: 18, 4
- Porphyrin and chlorophyll metabolism: 17, 3
- Galactose metabolism: 15, 10
- Histidine metabolism: 15, 18
- Cysteine and methionine metabolism: 15, 14
- Fatty acid elongation: 14, 3
- Pentose phosphate pathway: 14, 19
- Pentose and glucuronate interconversions: 13, 18
- Alanine, aspartate and glutamate metabolism: 12, 15
- Pantothenate and CoA biosynthesis: 11, 7
- Folate biosynthesis: 10, 7
- Amino sugar and nucleotide sugar metabolism: 10, 8
- Biosynthesis of unsaturated fatty acids: 10, 1
- Ubiquinone and other terpenoid-quinone biosynthesis: 10, 9
- Propanoate metabolism: 9, 9
- Glycerophospholipid metabolism: 9, 9
- One carbon pool by folate: 9, 6
- Terpenoid backbone biosynthesis: 9, 9
- Primary bile acid biosynthesis: 8, 5
- Riboflavin metabolism: 8, 6
- Thiamine metabolism: 8, 9
- Nicotinate and nicotinamide metabolism: 8, 8
- Peptidoglycan biosynthesis: 7, 5
- Lysine biosynthesis: 7, 4
- Vitamin B6 metabolism: 7, 5
- Phenylalanine, tyrosine and tryptophan biosynthesis: 7, 6
- Naphthalene degradation: 7, 6
- Starch and sucrose metabolism: 6, 5
- Anthocyanin biosynthesis: 6, 1
- Valine, leucine and isoleucine degradation: 6, 4
- Pyruvate metabolism: 6, 12
- Fructose and mannose metabolism: 5, 5
- Valine, leucine and isoleucine biosynthesis: 5, 3
- Phenylalanine metabolism: 4, 5
- Glycerolipid metabolism: 4, 8
- Ascorbate and aldarate metabolism: 4, 3
- Streptomycin biosynthesis: 4, 5
- Atrazine degradation: 4, 3
- Geraniol degradation: 4, 2
- Retinol metabolism: 4, 6
- Glyoxylate and dicarboxylate metabolism: 4, 3
- Glutathione metabolism: 3, 8
- Citrate cycle (TCA cycle): 3, 2
- alpha-Linolenic acid metabolism: 3, 1
- Taurine and hypotaurine metabolism: 3, 3
- Fatty Acid Degradation: 3, 7
- Lysine degradation: 3, 2
- Butanoate metabolism: 3, 2
- superpathway of chorismate metabolism: 3, 1
- Drug metabolism - cytochrome P450: 3, 5
- Carbon fixation in photosynthetic organisms: 3, 4
- Tryptophan metabolism: 3, 2
- D-Glutamine and D-glutamate metabolism: 3, 3
- Benzoate degradation: 2, 2
- Limonene and pinene degradation: 2, 1
- Methane metabolism: 2, 3
- Inositol phosphate metabolism: 2, 1
- Steroid biosynthesis: 2, 1
- Ether lipid metabolism: 2, 1
- Polycyclic aromatic hydrocarbon degradation: 2, 1
- Chloroalkane and chloroalkene degradation: 2, 5
- beta-Alanine metabolism: 2, 2
- D-Alanine metabolism: 2, 2
- Carotenoid biosynthesis: 2, 3
- Zeatin biosynthesis: 2, 1
- Drug metabolism - other enzymes: 2, 6
- S-adenosyl-L-methionine cycle I: 1, 1
- superpathway of purines degradation in plants: 1, 1
- homospermidine biosynthesis: 1, 1
- (aminomethyl)phosphonate degradation: 1, 1
- Tropane, piperidine and pyridine alkaloid biosynthesis: 1, 1
- Phosphonate and phosphinate metabolism: 1, 1
- 2-deoxy-D-glucose 6-phosphate degradation: 1, 2
- pyruvate fermentation to opines: 1, 1
- L-proline biosynthesis II (from arginine): 1, 1
- poly(ribitol phosphate) wall teichoic acid biosynthesis I (B. subtilis): 1, 1
- fructan biosynthesis: 1, 2
- glycerol degradation I: 1, 1
- citrate lyase activation: 1, 1
- Clavulanic acid biosynthesis: 1, 2
- Aminobenzoate degradation: 1, 1
- acetyl-CoA fermentation to butanoate II: 1, 1
- Synthesis and degradation of ketone bodies: 1, 1
- 1,3-propanediol biosynthesis (engineered): 1, 1
- Lipoic acid metabolism: 1, 3
- succinoglycan biosynthesis: 1, 1
- Flavone and flavonol biosynthesis: 1, 1
- rubber biosynthesis: 1, 1
- Nitrogen metabolism: 1, 1
- sophoraflavanone G biosynthesis: 1, 1
- heterolactic fermentation: 1, 1
- ATP biosynthesis: 1, 5
- Lipopolysaccharide biosynthesis: 1, 1
- superpathway of methylglyoxal degradation: 1, 5
- aerobic respiration I (cytochrome c): 1, 1
- dibenzothiophene desulfurization: 1, 1
- Toluene degradation: 1, 1
- Cyanoamino acid metabolism: 1, 1
- Metabolism of xenobiotics by cytochrome P450: 1, 5
- Glycosphingolipid biosynthesis - ganglio series: 1, 1
- L-methionine salvage from L-homocysteine: 1, 1
- L-lysine biosynthesis V: 1, 1
- Sesquiterpenoid and triterpenoid biosynthesis: 1, 1
- Styrene degradation: 1, 1
- C5-Branched dibasic acid metabolism: 1, 1
- Tyrosine metabolism: 1, 5
- sedoheptulose bisphosphate bypass: 1, 2
- Polyketide sugar unit biosynthesis: 1, 1
- pentose phosphate pathway (oxidative branch) I: 1, 1
- 2'-deoxymugineic acid phytosiderophore biosynthesis: 1, 1
- enterobacterial common antigen biosynthesis: 1, 0
- Sulfur metabolism: 1, 0
- L-isoleucine degradation I: 1, 0
- L-leucine degradation I: 1, 0

Biomass reaction GramPositiveBiomass auto biomass: 41.2914 ATP + 0.00793966 NAD + 0.00793966 NADP + 0.00793966 CoA + 0.00793966 FAD + 0.00793966 Pyridoxal phosphate + 0.00793966 S-Adenosyl-L-methionine + 0.261005 L-Glutamate + 0.00793966 Heme + 0.00793966 Mn2+ + 0.409331 Glycine + 0.00793966 Zn2+ + 0.267561 L-Alanine + 0.0424026 GTP + 0.323695 L-Lysine + 0.148326 L-Aspartate + 0.00793966 GSH + 0.00793966 Sulfate + 0.193398 L-Arginine + 0.0261242 CTP + 0.261005 L-Glutamine + 0.216753 L-Serine + 0.00793966 TPP + 0.00793966 Cu2+ + 0.113498 L-Methionine + 0.0282247 UTP + 0.00793966 Ca2+ + 0.0544956 L-Tryptophan + 0.176189 L-Phenylalanine + 41.257 H+ + 0.11104 L-Tyrosine + 0.056954 L-Cysteine + 0.00793966 Tetrahydrofolate + 0.00793966 Cl- + 0.34746 L-Leucine + 0.0128694 dATP + 0.00793966 Putrescine + 0.0819482 L-Histidine + 0.161028 L-Proline + 0.148326 L-Asparagine + 0.00793966 Co2+ + 0.307716 L-Valine + 0.186842 L-Threonine + 0.00793966 Calomide + 0.00793966 10-Formyltetrahydrofolate + 0.00793966 K+ + 0.00793966 Riboflavin + 0.0140034 dGTP + 0.00793966 Mg + 0.00793966 Spermidine + 0.270429 L-Isoleucine + 0.00793966 5-Methyltetrahydrofolate + 0.0140034 dCTP + 0.0128694 TTP + 0.00793966 Siroheme + 0.00180606 Bactoprenyl diphosphate + 0.00793966 Fe2+ + 0.00793966 fe3 + 0.00180606 tcam + 0.00793966 ACP + 0.00793966 2-Demethylmenaquinone 8 + 0.00793966 Menaquinone 8 + 0.00858713 phosphatidylethanolamine dioctadecanoyl + 0.00858713 Phosphatidylglycerol dioctadecanoyl + 0.00793966 Ubiquinone-8 + 0.00180606 Peptidoglycan polymer (n subunits) + 0.00180606 glycerol teichoic acid (n=45), linked, unsubstituted + 0.00180606 glycerol teichoic acid (n=45), linked, D-ala substituted + 0.00180606 glycerol teichoic acid (n=45), linked, glucose substituted + 0.00858713 Diisoheptadecanoylphosphatidylethanolamine + 0.00858713 Dianteisoheptadecanoylphosphatidylethanolamine + 0.00858713 Diisoheptadecanoylphosphatidylglycerol + 0.00858713 Dianteisoheptadecanoylphosphatidylglycerol + 0.00180606 Stearoyllipoteichoic acid (n=24), linked, unsubstituted + 0.00180606 Isoheptadecanoyllipoteichoic acid (n=24), linked, unsubstituted + 0.00180606 Anteisoheptadecanoyllipoteichoic acid (n=24), linked, unsubstituted + 0.00180606 Stearoyllipoteichoic acid (n=24), linked, glucose substituted + 0.00180606 Isoheptadecanoyllipoteichoic acid (n=24), linked, glucose substituted + 0.00180606 Anteisoheptadecanoyllipoteichoic acid (n=24), linked, glucose substituted + 0.00180606 Stearoyllipoteichoic acid (n=24), linked, N-acetyl-D-glucosamine + 0.00180606 Isoheptadecanoyllipoteichoic acid (n=24), linked, N-acetyl-D-glucosamine + 0.00180606 Anteisoheptadecanoyllipoteichoic acid (n=24), linked, N-acetyl-D-glucosamine + 0.00180606 Stearoyllipoteichoic acid (n=24), linked, D-alanine substituted + 0.00180606 Isoheptadecanoyllipoteichoic acid (n=24), linked, D-alanine substituted + 0.00180606 Anteisoheptadecanoyllipoteichoic acid (n=24), linked, D-alanine substituted + 0.00858713 Stearoylcardiolipin (B. subtilis) + 0.00858713 Isoheptadecanoylcardiolipin (B. subtilis) + 0.00858713 Anteisoheptadecanoylcardiolipin (B. subtilis) + Protein biosynthesis + DNA replication + RNA transcription => 45.354 H2O + 41.257 ADP + 41.2491 Phosphate + 0.184892 PPi + 0.00793966 Dimethylbenzimidazole + 0.00793966 Cobinamide + Biomass + 0.00793966 apo-ACP + 0.00722423 Peptidoglycan polymer (n-1 subunits)